One subsystem of SRR9275217.asm1 (Gibbons-Lab/2021_microbiome_course_data), a genome-scale metabolic model of an organism or community that the file does not name: 32 reactions and 5 genes.
The model file names no subsystems; reactions are grouped by the subsystem or pathway that their identifiers have in BiGG, VMH, KEGG or MetaCyc, so a group may be only a fragment of its pathway.

1. Acetyl-CoA C-acyltransferase (hexanoyl-CoA) (r), EC 2.3.1.9
   Acetyl-CoA + Hexanoyl-CoA (n-C6:0CoA) <-> 3-Oxooctanoyl-CoA + CoA  (cytosol)

2. 3-hydroxyacyl-CoA dehydrogenase (3-oxooctanoyl-CoA), EC 1.1.1.211, 1.1.1.35
   3-Oxooctanoyl-CoA + H+ + NADH <-> (S)-3-Hydroxyoctanoyl-CoA + NAD+  (cytosol)
   Genes: k141_149_69

3. 3-hydroxyacyl-CoA dehydratase (3-hydroxyoctanoyl-CoA), EC 4.2.1.17, 4.2.1.74
   (S)-3-Hydroxyoctanoyl-CoA <-> H2O + Trans-Oct-2-enoyl-CoA  (cytosol)
   Genes: k141_149_69

4. 3-hydroxyacyl-CoA dehydrogenase (3-oxooctanoyl-CoA), EC 1.1.1.211, 1.1.1.35
   (S)-3-Hydroxyoctanoyl-CoA + NAD+ -> 3-Oxooctanoyl-CoA + H+ + NADH  (cytosol)
   Genes: k141_149_69

5. Acetyl-CoA C-acyltransferase (octanoyl-CoA) (r), EC 2.3.1.16, 2.3.1.9
   Acetyl-CoA + Octanoyl-CoA (n-C8:0CoA) <-> 3-Oxodecanoyl-CoA + CoA  (cytosol)

6. 3-hydroxyacyl-CoA dehydrogenase (3-oxodecanoyl-CoA), EC 1.1.1.211, 1.1.1.35
   3-Oxodecanoyl-CoA + H+ + NADH <-> (S)-3-Hydroxydecanoyl-CoA + NAD+  (cytosol)
   Genes: k141_149_69

7. 3-hydroxyacyl-CoA dehydratase (3-hydroxydecanoyl-CoA), EC 4.2.1.17, 4.2.1.74
   (S)-3-Hydroxydecanoyl-CoA <-> Trans-Dec-2-enoyl-CoA + H2O  (cytosol)
   Genes: k141_149_69

8. 3-hydroxyacyl-CoA dehydrogenase (3-oxodecanoyl-CoA), EC 1.1.1.211, 1.1.1.35
   (S)-3-Hydroxydecanoyl-CoA + NAD+ -> 3-Oxodecanoyl-CoA + H+ + NADH  (cytosol)
   Genes: k141_149_69

9. Acetyl-CoA carboxylase, EC 6.4.1.2
   Acetyl-CoA + ATP + Bicarbonate -> ADP + H+ + Malonyl CoA + Phosphate  (cytosol)
   Genes: k141_23_10 or k141_23_9 or k141_764_2 or (k141_23_10 and k141_23_9)

10. Malonyl-CoA-ACP transacylase, EC 2.3.1.-, 2.3.1.0, 2.3.1.39, 2.3.1.85, 2.3.1.86
   Acyl carrier protein + Malonyl CoA <-> CoA + Malonyl-[acyl-carrier protein]  (cytosol)
   Genes: k141_23_8

11. 3-cis-2-trans-enoyl-CoA isomerase, EC 5.3.3.8
   Tetradecenoyl-CoA (n-C14:1CoA) <-> Trans-Tetradec-2-enoyl-CoA  (cytosol)
   Genes: k141_149_69

12. 3-hydroxyacyl-CoA dehydratase (3-hydroxytetradecanoyl-CoA), EC 4.2.1.17, 4.2.1.74
   (S)-3-Hydroxytetradecanoyl-CoA <-> H2O + Trans-Tetradec-2-enoyl-CoA  (cytosol)
   Genes: k141_149_69

13. 3-cis-2-trans-enoyl-CoA isomerase, EC 5.3.3.8
   Hexadecenoyl-CoA (n-C16:1CoA) <-> Trans-Hexadec-2-enoyl-CoA  (cytosol)
   Genes: k141_149_69

14. 3-hydroxyacyl-CoA dehydratase (3-hydroxyhexadecanoyl-CoA), EC 4.2.1.17, 4.2.1.74
   (S)-3-Hydroxyhexadecanoyl-CoA <-> H2O + Trans-Hexadec-2-enoyl-CoA  (cytosol)
   Genes: k141_149_69

15. 3-cis-2-trans-enoyl-CoA isomerase, EC 5.3.3.8
   Octadecenoyl-CoA (n-C18:1CoA) <-> Trans-Octadec-2-enoyl-CoA  (cytosol)
   Genes: k141_149_69

16. 3-hydroxyacyl-CoA dehydratase (3-hydroxyoctadecanoyl-CoA), EC 4.2.1.134, 4.2.1.17
   (S)-3-Hydroxyoctadecanoyl-CoA <-> H2O + Trans-Octadec-2-enoyl-CoA  (cytosol)
   Genes: k141_149_69

17. 3-hydroxyacyl-CoA dehydratase (3-hydroxypentanoyl-CoA)
   3-Hydroxypentoyl-CoA <-> H2O + Pent-2-enoyl-CoA  (cytosol)
   Genes: k141_149_69

18. 3-hydroxyacyl-CoA dehydratase (3-hydroxybutanoyl-CoA), EC 4.2.1.150, 4.2.1.17, 4.2.1.55
   (S)-3-Hydroxybutanoyl-CoA <-> Crotonoyl-CoA + H2O  (cytosol)
   Genes: k141_149_69

19. 3-hydroxyacyl-CoA dehydratase (3-hydroxyhexanoyl-CoA), EC 4.2.1.17, 4.2.1.74
   (S)-3-Hydroxyhexanoyl-CoA <-> H2O + Trans-Hex-2-enoyl-CoA  (cytosol)
   Genes: k141_149_69

20. 3-hydroxyacyl-CoA dehydratase (3-hydroxydodecanoyl-CoA), EC 4.2.1.17, 4.2.1.74
   (S)-3-Hydroxydodecanoyl-CoA <-> Trans-Dodec-2-enoyl-CoA + H2O  (cytosol)
   Genes: k141_149_69

21. 3-hydroxyacyl-CoA dehydrogenase (acetoacetyl-CoA), EC 1.1.1.35
   Acetoacetyl-CoA + H+ + NADH <-> (S)-3-Hydroxybutanoyl-CoA + NAD+  (cytosol)
   Genes: k141_149_69

22. 3-hydroxyacyl-CoA dehydrogenase (acetoacetyl-CoA), EC 1.1.1.35
   (S)-3-Hydroxybutanoyl-CoA + NAD+ -> Acetoacetyl-CoA + H+ + NADH  (cytosol)
   Genes: k141_149_69

23. 3-hydroxyacyl-CoA dehydrogenase (3-oxohexanoyl-CoA), EC 1.1.1.211, 1.1.1.35
   3-Oxohexanoyl-CoA + H+ + NADH <-> (S)-3-Hydroxyhexanoyl-CoA + NAD+  (cytosol)
   Genes: k141_149_69

24. 3-hydroxyacyl-CoA dehydrogenase (3-oxohexanoyl-CoA), EC 1.1.1.211, 1.1.1.35
   (S)-3-Hydroxyhexanoyl-CoA + NAD+ -> 3-Oxohexanoyl-CoA + H+ + NADH  (cytosol)
   Genes: k141_149_69

25. 3-hydroxyacyl-CoA dehydrogenase (3-oxododecanoyl-CoA), EC 1.1.1.211, 1.1.1.35
   3-Oxododecanoyl-CoA + H+ + NADH <-> (S)-3-Hydroxydodecanoyl-CoA + NAD+  (cytosol)
   Genes: k141_149_69

26. 3-hydroxyacyl-CoA dehydrogenase (3-oxododecanoyl-CoA), EC 1.1.1.211, 1.1.1.35
   (S)-3-Hydroxydodecanoyl-CoA + NAD+ -> 3-Oxododecanoyl-CoA + H+ + NADH  (cytosol)
   Genes: k141_149_69

27. 3-hydroxyacyl-CoA dehydrogenase (3-oxotetradecanoyl-CoA), EC 1.1.1.211, 1.1.1.35
   3-Oxotetradecanoyl-CoA + H+ + NADH <-> (S)-3-Hydroxytetradecanoyl-CoA + NAD+  (cytosol)
   Genes: k141_149_69

28. 3-hydroxyacyl-CoA dehydrogenase (3-oxotetradecanoyl-CoA), EC 1.1.1.211, 1.1.1.35
   (S)-3-Hydroxytetradecanoyl-CoA + NAD+ -> 3-Oxotetradecanoyl-CoA + H+ + NADH  (cytosol)
   Genes: k141_149_69

29. 3-hydroxyacyl-CoA dehydrogenase (3-oxohexadecanoyl-CoA), EC 1.1.1.211, 1.1.1.35
   3-Oxohexadecanoyl-CoA + H+ + NADH <-> (S)-3-Hydroxyhexadecanoyl-CoA + NAD+  (cytosol)
   Genes: k141_149_69

30. 3-hydroxyacyl-CoA dehydrogenase (3-oxohexadecanoyl-CoA), EC 1.1.1.211, 1.1.1.35
   (S)-3-Hydroxyhexadecanoyl-CoA + NAD+ -> 3-Oxohexadecanoyl-CoA + H+ + NADH  (cytosol)
   Genes: k141_149_69

31. 3-hydroxyacyl-CoA dehydrogenase (3-oxooctadecanoyl-CoA), peroxisomal, EC 1.1.1.35
   3-Oxooctadecanoyl-CoA + H+ + NADH <-> (S)-3-Hydroxyoctadecanoyl-CoA + NAD+  (cytosol)
   Genes: k141_149_69

32. 3-hydroxyacyl-CoA dehydrogenase (3-oxooctadecanoyl-CoA), EC 1.1.1.35
   (S)-3-Hydroxyoctadecanoyl-CoA + NAD+ -> 3-Oxooctadecanoyl-CoA + H+ + NADH  (cytosol)
   Genes: k141_149_69

Genes: k141_23_10, k141_23_9, k141_764_2, k141_149_69, k141_23_8

Subsystem: Membrane Lipid Metabolism